# Degradation of aromatic compounds - Brevibacillus sp. WF146
KEGG pathway brew01220
Organism: Brevibacillus sp. WF146 (Prokaryotes > Bacteria > Bacilli > Brevibacillus)
The steps and any description are KEGG's general ones. This genome's genes are matched to them by orthology.
Only part of this genome's gene assignments is listed here.
Class: Pathway map

Microorganisms are known to be capable of degrading diverse chemical substances including man-made chemicals in the environment that are mostly aromatic compounds. This diagram illustrates combination patterns of reaction modules for biodegradation of aromatic compounds, consisting of three main types of ring dihydroxylation modules, followed by meta- or ortho-cleavage modules, together with an optional preprocessing module for converting methyl group to carboxyl group on the aromatic ring.

## Reactions
  4-Hydroxy-2-oxopentanoate => Pyruvate + Acetaldehyde. Acetaldehyde + Pyruvate <=> 4-Hydroxy-2-oxopentanoate (R00750, EC 4.1.3.39). Catalysed by 4-hydroxy 2-oxovalerate aldolase: dmpG (A6764_09265).
